gapfilled_cpd00264_c0 (C-CoMP-STC/GEM-mit1002): Reactions with no subsystem (part 2 of 2)
Organism: an organism or community that the file does not name
316 reactions and 235 genes.

146. methionyl aminopeptidase (rxn12640_c0)
   H2O + ala-L-glu-L <-> L-Glutamate + L-Alanine  (cytosol)
   Genes: 1614 or 1614 or 3567 or 2371 or 1948 or 977 or 3092 or 3178

147. gamma-glutamyltranspeptidase family protein (rxn02792_c0), EC 2.3.2.2
   L-Glutamate + H+ + L-3-Cyanoalanine -> H2O + CO2 + gamma-Glutamyl-3-aminopropiononitrile  (cytosol)
   Genes: 521 or 1529 or 2173 or 402

148. diamine:2-oxoglutarate aminotransferase (rxn07225_c0), EC 2.6.1.29
   2-Oxoglutarate + alpha,omega-Diamine <-> L-Glutamate + omega-Aminoaldehyde  (cytosol)

149. methionyl aminopeptidase (rxn12644_c0)
   H2O + ala-L-Thr-L <-> L-Alanine + L-Threonine  (cytosol)
   Genes: 1614 or 1614 or 3567 or 2371 or 1948 or 977 or 3092 or 3178

150. aminopeptidase (rxn12639_c0), EC 3.4.13.18
   H2O + Ala-Gln <-> L-Alanine + L-Glutamine  (cytosol)
   Genes: 1614 or 1614 or 3567 or 2371 or 1948 or 977 or 3092 or 3178

151. aminopeptidase (rxn12633_c0), EC 3.4.13.18
   H2O + ala-L-asp-L <-> L-Alanine + L-Aspartate  (cytosol)
   Genes: 1614 or 1614 or 3567 or 2371 or 1948 or 977 or 3092 or 3178

152. aminopeptidase (rxn12642_c0), EC 3.4.13.18
   H2O + Ala-His <-> L-Alanine + L-Histidine  (cytosol)
   Genes: 1614 or 1614 or 3567 or 2371 or 1948 or 977 or 3092 or 3178

153. methionyl aminopeptidase (rxn12636_c0)
   H2O + H+ + met-L-ala-L <-> L-Alanine + L-Methionine  (cytosol)
   Genes: 1614 or 1614 or 3567 or 2371 or 1948 or 977 or 3092 or 3178

154. L-methionine:thioredoxin-disulfide S-oxidoreductase [L-methionine (R)-S-oxide-forming] (rxn07439_c0), EC 1.8.4.14
   H2O + L-Methionine + trdox <-> trdrd + L-Methionine (R)-S-oxide  (cytosol)
   Genes: 1942

155. O3-acetyl-L-serine:thiosulfate 2-amino-2-carboxyethyltransferase (reducing, L-cysteine-forming) (rxn05733_c0), EC 2.5.1.47, 2.5.1.49
   H2S2O3 + O-Acetyl-L-serine + trdrd -> Acetate + H+ + Sulfite + L-Cysteine + trdox  (cytosol)
   Genes: 2152

156. phosphoadenylyl-sulfate reductase (glutaredoxin) (rxn09069_c0), EC 1.8.4.8
   3-phosphoadenylylsulfate + glutaredoxin (reduced) <-> Adenosine 3-5-bisphosphate + H+ + Sulfite + glutaredoxin (oxidized)  (cytosol)
   Genes: 473

157. Adenosine 3',5'-bisphosphate 3'-phosphohydrolase (rxn00137_c0), EC 3.1.3.7
   H2O + Adenosine 3-5-bisphosphate -> Phosphate + AMP  (cytosol)
   Genes: 1233 or 3872

158. ribonucleoside-diphosphate reductase (UDP) (glutaredoxin) (rxn09234_c0)
   UDP + glutaredoxin (reduced) <-> H2O + dUDP + glutaredoxin (oxidized)  (cytosol)
   Genes: 473

159. ribonucleoside-diphosphate reductase (GDP) (glutaredoxin) (rxn09232_c0)
   GDP + glutaredoxin (reduced) <-> H2O + dGDP + glutaredoxin (oxidized)  (cytosol)
   Genes: 473

160. peptide-methionine:thioredoxin-disulfide S-oxidoreductase (rxn07438_c0), EC 1.8.4.12
   H2O + trdox + Peptide-L-methionine <-> trdrd + Peptide-L-methionine (R)-S-oxide  (cytosol)
   Genes: 2313

161. AMP,sulfite:thioredoxin-disulfide oxidoreductase(adenosine-5'-phosphosulfate-forming) (rxn05256_c0), EC 1.8.4.10
   APS + trdrd -> AMP + H+ + Sulfite + trdox  (cytosol)
   Genes: 3265

162. hydrogen peroxide reductase (thioredoxin) (rxn09296_c0), EC 1.11.1.-
   H2O2 + trdrd -> 2 H2O + trdox  (cytosol)
   Genes: 2124

163. aminopeptidase (rxn12635_c0), EC 3.4.13.18
   H2O + Gly-Met <-> Glycine + L-Methionine  (cytosol)
   Genes: 1614 or 1614 or 3567 or 2371 or 1948 or 977 or 3092 or 3178

164. Gly-Leu aminopeptidase (rxn12845_c0), EC 3.4.11.2
   H2O + Gly-Leu <-> Glycine + L-Leucine  (cytosol)
   Genes: 1614 or 1614 or 3567 or 2371 or 1948 or 977 or 3092 or 3178

165. methionyl aminopeptidase (rxn12645_c0)
   H2O + gly-asn-L <-> Glycine + L-Asparagine  (cytosol)
   Genes: 1614 or 1614 or 3567 or 2371 or 1948 or 977 or 3092 or 3178

166. Acetyl-CoA:glycine C-acetyltransferase (rxn00273_c0), EC 2.3.1.29
   Acetyl-CoA + Glycine <-> CoA + 2-Amino-acetoacetate  (cytosol)

167. rxn11130 (rxn11130_c0)
   NAD + L-Threonine <-> NADH + H+ + 2-Amino-acetoacetate  (cytosol)

168. L-phenylalanine,tetrahydrobiopterin:oxygen oxidoreductase(4-hydroxylating) (rxn04989_c0), EC 1.14.16.1
   O2 + L-Phenylalanine + Tetrahydrobiopterin -> L-Tyrosine + 4a-Hydroxytetrahydrobiopterin  (cytosol)
   Genes: 1115

169. 4a-hydroxytetrahydrobiopterin hydro-lyase (rxn03236_c0), EC 4.2.1.96
   4a-Hydroxytetrahydrobiopterin <-> H2O + Dihydrobiopterin  (cytosol)
   Genes: 1694

170. Sulfate adenyltransferase (rxn09240_c0)
   H2O + ATP + GTP + Sulfate -> Phosphate + PPi + GDP + H+ + APS  (cytosol)
   Genes: 1232 and 1235

171. succinate dehyrdogenase (rxn10126_c0)
   FADH2 + Ubiquinone-8 -> FAD + H+ + Ubiquinol-8  (cytosol)
   Genes: 1866 or 1865

172. 12-methyl-3-hydroxy-tetra-decanoyl-ACP hydro-lyase (rxn05377_c0), EC 4.2.1.0
   12-methyl-3-hydroxy-tetra-decanoyl-ACP <-> H2O + 12-methyl-trans-tetra-dec-2-enoyl-ACP  (cytosol)
   Genes: 1960

173. Lactose galactohydrolase (rxn00816_c0), EC 3.2.1.108, 3.2.1.23
   H2O + LACT <-> D-Glucose + Galactose  (cytosol)
   Genes: 225

174. Amylomaltase (maltohexaose) (rxn08129_c0), EC 2.4.1.25
   Maltose + Maltohexaose <-> D-Glucose + Maltoheptaose  (cytosol)
   Genes: 2317

175. P1,P5-bis(5'-adenosyl)pentaphosphate nucleotidohydrolase (ATP-forming) (rxn08137_c0), EC 3.6.1.61
   H2O + Bis(5'-adenosyl) pentaphosphate <-> ATP + ADP  (cytosol)
   Genes: 759

176. 8-methyl-3-hydroxy-decanoyl-ACP hydro-lyase (rxn05369_c0), EC 4.2.1.0
   8-methyl-3-hydroxy-decanoyl-ACP <-> H2O + 8-methyl-trans-dec-2-enoyl-ACP  (cytosol)
   Genes: 1960

177. Methyltransferase (rxn11944_c0), EC 2.1.1.-
   S-Adenosyl-L-methionine + Tetrahydropteroyltri-L-glutamate -> S-Adenosyl-homocysteine + H+ + 5-Methyltetrahydropteroyltri-L-glutamate  (cytosol)
   Genes: 2265

178. diacylglycerol kinase (n-C14:1) (rxn08296_c0), EC 2.7.1.107
   ATP + 1,2-Diacyl-sn-glycerol ditetradec-7-enoyl -> ADP + 1,2-ditetradec-7-enoyl-sn-glycerol 3-phosphate  (cytosol)
   Genes: 2042 or 292

179. CDP-diacylglycerol synthetase (n-C14:1) (rxn08308_c0), EC 2.7.7.41
   CTP + 1,2-ditetradec-7-enoyl-sn-glycerol 3-phosphate -> PPi + H+ + CDP-1,2-ditetradec-7-enoylglycerol  (cytosol)
   Genes: 983

180. anteisoheptadecanoyl-Diacylglycerol kinase (rxn10254_c0), EC 2.7.1.107
   ATP + 1,2-Dianteisoheptadecanoyl-sn-glycerol <-> ADP + 1,2-dianteisoheptadecanoyl-sn-glycerol 3-phosphate  (cytosol)
   Genes: 2042 or 292

181. anteisoheptadecanoyl-phosphatidate cytidylyltransferase (rxn10221_c0), EC 2.7.7.41
   CTP + 1,2-dianteisoheptadecanoyl-sn-glycerol 3-phosphate -> PPi + H+ + CDP-1,2-dianteisoheptadecanoylglycerol  (cytosol)
   Genes: 983

182. 5-methyl-3-hydroxy-hexanoyl-ACP hydro-lyase (rxn05386_c0), EC 4.2.1.0
   5-methyl-3-hydroxy-hexanoyl-ACP <-> H2O + 5-methyl-trans-hex-2-enoyl-ACP  (cytosol)
   Genes: 1960 or 988

183. Branched-chain acyl-CoA dehydrogenase (rxn02270_c0), EC 1.3.99.12
   FADH2 + Tiglyl-CoA -> FAD + H+ + 2-Methylbutyryl-CoA  (cytosol)
   Genes: 1899

184. 7-methyl-3-hydroxy-octanoyl-ACP hydro-lyase (rxn05390_c0), EC 4.2.1.0
   7-methyl-3-hydroxy-octanoyl-ACP <-> H2O + 7-methyl-trans-oct-2-enoyl-ACP  (cytosol)
   Genes: 988 or 1960

185. ATP:L-selenomethione S-adenosyltransferase (rxn03264_c0), EC 2.5.1.6
   H2O + ATP + Selenomethionine -> Phosphate + PPi + H+ + Se-Adenosylselenomethionine  (cytosol)
   Genes: 838

186. NAD kinase (dTTP) (rxn10060_c0), EC 2.7.1.23
   NAD + TTP -> NADP + H+ + dTDP  (cytosol)
   Genes: 1392

187. palmitoyl-lipoteichoic acid synthesis (n=24), linked, N-acetylglucosamine substituted (rxn10307_c0), EC 2.7.8.-
   24 UDP-N-acetylglucosamine + Palmitoyllipoteichoic acid (n=24), linked, unsubstituted <-> 24 UDP + Palmitoyllipoteichoic acid (n=24), linked, N-acetyl-D-glucosamine  (cytosol)
   Genes: 953

188. methionyl aminopeptidase (rxn12638_c0)
   H2O + gly-pro-L -> Glycine + L-Proline  (cytosol)
   Genes: 1614 or 1614 or 3567 or 2371 or 1948 or 977 or 3092 or 3178

189. proline oxidase (rxn13741_c0), EC 1.5.1.2
   L-Proline + Ubiquinone-8 -> H+ + 1-Pyrroline-5-carboxylate + Ubiquinol-8  (cytosol)
   Genes: 617

190. FACOAL150(anteiso) (rxn05248_c0), EC 6.2.1.3
   ATP + CoA + fa4 -> PPi + AMP + fa4coa  (cytosol)
   Genes: 2502 or 3251 or 2279 or 2454 or 744 or 2455 or 781

191. N-Acetyl-D-glucosamine(anhydrous)N-Acetylmuramyl-tetrapeptide beta -1,4-N-acetylglucosaminidase (rxn08078_c0)
   H2O + N-Acetyl-D-glucosamine(anhydrous)N-Acetylmuramyl-tetrapeptide <-> N-Acetyl-D-glucosamine + 1,6-anhydrous-N-Acetylmuramyl-tetrapeptide  (cytosol)
   Genes: 1578 or 523

192. anhydrous-N-Acetylmuramyl-tetrapeptide amidase (rxn08124_c0)
   H2O + 1,6-anhydrous-N-Acetylmuramyl-tetrapeptide <-> L-alanine-D-glutamate-meso-2,6-diaminoheptanedioate-D-alanine + 1,6-anhydrous-N-Acetylmuramate  (cytosol)
   Genes: 2903 or 3032 or 3670

193. UDP-N-acetylmuramate:L-alanyl-gamma-D-glutamyl-meso-diaminopimelate-D-alanine ligase (rxn09360_c0)
   ATP + UDP-MurNAc + L-alanine-D-glutamate-meso-2,6-diaminoheptanedioate-D-alanine -> ADP + Phosphate + H+ + UDP-N-acetylmuramoyl-L-alanyl-D-gamma-glutamyl-meso-2,6-diaminopimelate-D-alanine  (cytosol)
   Genes: 161

194. N-Acetyl-D-glucosamine(anhydrous)N-Acetylmuramyl-tetrapeptide amidase (rxn08076_c0)
   H2O + N-Acetyl-D-glucosamine(anhydrous)N-Acetylmuramyl-tetrapeptide <-> L-alanine-D-glutamate-meso-2,6-diaminoheptanedioate-D-alanine + N-Acetyl-D-glucosamine(anhydrous)N-Acetylmuramic acid  (cytosol)
   Genes: 3032 or 3670 or 2903

195. N-Acetyl-D-glucosamine(anhydrous)N-Acetylmuramyl-tripeptide amidase (rxn08073_c0)
   H2O + N-Acetyl-D-glucosamine(anhydrous)N-Acetylmuramyl-tripeptide <-> L-alanine-D-glutamate-meso-2,6-diaminoheptanedioate + N-Acetyl-D-glucosamine(anhydrous)N-Acetylmuramic acid  (cytosol)
   Genes: 2903 or 3032 or 3670

196. anhydrous-N-Acetylmuramyl-tripeptide amidase (rxn08123_c0)
   H2O + 1,6-anhydrous-N-Acetylmuramyl-tripeptide <-> L-alanine-D-glutamate-meso-2,6-diaminoheptanedioate + 1,6-anhydrous-N-Acetylmuramate  (cytosol)
   Genes: 2903 or 3032 or 3670

197. 1,6-anhydrous-N-Acetylmuramate kinase (rxn08136_c0)
   H2O + ATP + 1,6-anhydrous-N-Acetylmuramate -> ADP + MurNAc 6-phosphate  (cytosol)
   Genes: 3047

198. 3-hydroxyacyl-[acyl-carrier-protein] dehydratase (n-C4:0) (rxn07981_c0), EC 4.2.1.58
   (R)-3-Hydroxyacyl-[acyl-carrier protein] <-> H2O + But-2-enoyl-[acyl-carrier protein]  (cytosol)
   Genes: 1960

199. lactate oxidation (rxn08792_c0), EC 1.1.2.3
   L-Lactate + Ubiquinone-8 -> Pyruvate + Ubiquinol-8  (cytosol)
   Genes: 3189 or 3602 or 3221

200. isopentadecanoyl-Diacylglycerol kinase (rxn10256_c0), EC 2.7.1.107
   ATP + 1,2-Diisopentadecanoyl-sn-glycerol <-> ADP + 1,2-diisopentadecanoyl-sn-glycerol 3-phosphate  (cytosol)
   Genes: 2042 or 292

201. isopentadecanoyl-phosphatidate cytidylyltransferase (rxn10223_c0), EC 2.7.7.41
   CTP + 1,2-diisopentadecanoyl-sn-glycerol 3-phosphate -> PPi + H+ + CDP-1,2-diisopentadecanoylglycerol  (cytosol)
   Genes: 983

202. anteisopentadecanoyl-lipoteichoic acid synthesis (n=24), linked, N-acetylglucosamine substituted (rxn10314_c0), EC 2.7.8.-
   24 UDP-N-acetylglucosamine + Anteisopentadecanoyllipoteichoic acid (n=24), linked, unsubstituted <-> 24 UDP + Anteisopentadecanoyllipoteichoic acid (n=24), linked, N-acetyl-D-glucosamine  (cytosol)
   Genes: 953

203. diacylglycerol kinase (n-C16:0) (rxn08297_c0), EC 2.7.1.107
   ATP + 1,2-Diacyl-sn-glycerol dihexadecanoyl -> ADP + 1,2-dihexadecanoyl-sn-glycerol 3-phosphate  (cytosol)
   Genes: 2042 or 292

204. CDP-diacylglycerol synthetase (n-C16:0) (rxn08309_c0), EC 2.7.7.41
   CTP + 1,2-dihexadecanoyl-sn-glycerol 3-phosphate -> PPi + H+ + CDP-1,2-dihexadecanoylglycerol  (cytosol)
   Genes: 983

205. Undecaprenyl-diphospho-N-acetylmuramoyl-(N-acetylglucosamine)- (rxn03406_c0), EC 6.3.1.2
   ATP + NH3 + Undecaprenyl-diphospho-N-acetylmuramoyl-(N-acetylglucosamine)-L-alanyl-D-glutamyl-L-lysyl-D-alanyl-D-alanine -> ADP + Phosphate + H+ + Undecaprenyl-diphospho-N-acetylmuramoyl-(N-acetylglucosamine)-L-alanyl-D-glutaminyl-L-lysyl-D-alanyl-D-alanine  (cytosol)
   Genes: 3079

206. 11-methyl-3-hydroxy-dodecanoyl-ACP hydro-lyase (rxn05398_c0), EC 4.2.1.0
   11-methyl-3-hydroxy-dodecanoyl-ACP <-> H2O + 11-methyl-trans-dodec-2-enoyl-ACP  (cytosol)
   Genes: 1960 or 988

207. guanylate kinase (GMP:dATP) (rxn09562_c0)
   H+ + dATP + GMP <-> GDP + dADP  (cytosol)
   Genes: 101

208. 6-methyl-3-hydroxy-octanoyl-ACP hydro-lyase (rxn05365_c0), EC 4.2.1.0
   6-methyl-3-hydroxy-octanoyl-ACP <-> H2O + 6-methyl-trans-oct-2-enoyl-ACP  (cytosol)
   Genes: 1960

209. 3-hydroxyacyl-[acyl-carrier-protein] dehydratase (n-C12:1) (rxn07976_c0), EC 4.2.1.61
   (R)-3-hydroxy-cis-dodec-5-enoyl-[acyl-carrier protein] <-> H2O + trans-3-cis-5-dodecenoyl-[acyl-carrier protein]  (cytosol)
   Genes: 988 or 1960

210. murein D,D-carboxypeptidase (murein5p4p) (periplasm) (rxn08893_c0), EC 3.4.16.4
   H2O + two linked disacharide pentapeptide and tetrapeptide murein units (uncrosslinked, middle of chain) <-> D-Alanine + two linked disacharide tetrapeptide murein units (uncrosslinked, middle of chain)  (cytosol)
   Genes: 1771 or 1826

211. murein D,D-carboxypeptidase (murein5px4p) (periplasm) (rxn08890_c0), EC 3.4.16.4
   H2O + two disacharide linked murein units, pentapeptide crosslinked tetrapeptide (A2pm->D-ala) (middle of chain) <-> D-Alanine + two disacharide linked murein units, tetrapeptide corsslinked tetrapeptide (A2pm->D-ala) (middle of chain)  (cytosol)
   Genes: 1771 or 1826

212. murein D,D-endopeptidase (murein4px4p) (periplasm) (rxn08895_c0)
   H2O + two disacharide linked murein units, tetrapeptide corsslinked tetrapeptide (A2pm->D-ala) (middle of chain) <-> two linked disacharide tetrapeptide murein units (uncrosslinked, middle of chain)  (cytosol)
   Genes: 1771 or 1826

213. 3-hydroxyacyl-[acyl-carrier-protein] dehydratase (n-C18:1) (rxn07980_c0), EC 4.2.1.61
   (R)-3-hydroxy-cis-vacc-11-enoyl-[acyl-carrier protein] <-> H2O + trans-3-cis-11-vacceoyl-[acyl-carrier protein]  (cytosol)
   Genes: 1960

214. Ferrocytochrome-c:oxygen oxidoreductase (rxn00058_c0), EC 1.7.2.1, 1.9.3.1
   O2 + 4 H+ + 4 Cytochrome c2+ -> 2 H2O + 4 Cytochrome c3+  (cytosol)
   Genes: 4027 or 3914 or 3911 or 4028 or 4028 or 3913

215. 14-methyl-3-hydroxy-hexa-decanoyl-ACP hydro-lyase (rxn05381_c0), EC 4.2.1.0
   14-methyl-3-hydroxy-hexa-decanoyl-ACP <-> H2O + 14-methyl-trans-hexa-dec-2-enoyl-ACP  (cytosol)
   Genes: 988 or 1960

216. aldehyde dehydrogenase (aminoacetaldehyde, NAD) (rxn05735_c0)
   H2O + NAD + Aminoacetaldehyde -> NADH + Glycine + 2 H+  (cytosol)
   Genes: 517 or 3212

217. Acetyl-CoA:maltose O-acetyltransferase (rxn01133_c0), EC 2.3.1.79
   Acetyl-CoA + Maltose -> CoA + Acetyl-maltose  (cytosol)
   Genes: 1384

218. aminopeptidase (rxn12643_c0), EC 3.4.13.18
   H2O + Ala-Leu -> L-Alanine + L-Leucine  (cytosol)
   Genes: 1614 or 1614 or 3567 or 2371 or 1948 or 977 or 3092 or 3178

219. 15-methyl-3-hydroxy-hexa-decanoyl-ACP hydro-lyase (rxn05406_c0), EC 4.2.1.0
   15-methyl-3-hydroxy-hexa-decanoyl-ACP <-> H2O + 15-methyl-trans-hexa-dec-2-enoyl-ACP  (cytosol)
   Genes: 1960 or 988

220. FACOAL170(anteiso) (rxn05251_c0), EC 6.2.1.3
   ATP + CoA + fa12 -> PPi + AMP + fa12coa  (cytosol)
   Genes: 2502 or 3251 or 2279 or 2454 or 744 or 2455 or 781

221. fatty-acid-CoA thioesterase (tetradecenoate) (rxn08442_c0)
   H2O + Tetradecenoyl-CoA -> CoA + 2 H+ + tetradecenoate  (cytosol)
   Genes: 1938

222. 3-hydroxyacyl-[acyl-carrier-protein] dehydratase (n-C16:1) (rxn07978_c0), EC 4.2.1.61
   (R)-3-hydroxy-cis-palm-9-eoyl-[acyl-carrier protein] <-> H2O + trans-3-cis-9-palmitoleoyl-[acyl-carrier protein]  (cytosol)
   Genes: 1960

223. polyphosphate kinase (rxn09176_c0), EC 2.7.4.1
   ATP + Phosphate <-> ADP + PPi  (cytosol)
   Genes: 850

224. dTDP-6-deoxy-L-mannose:NADP+ 4-oxidoreductase (rxn03269_c0), EC 1.1.1.133
   NADP + GDP-L-rhamnose <-> NADPH + H+ + GDP-4-oxo-L-rhamnose  (cytosol)
   Genes: 3442

225. aldehyde dehydrogenase (glyoxylate, NAD) (rxn05734_c0)
   H2O + NAD + Glyoxalate <-> NADH + 2 H+ + Oxalate  (cytosol)
   Genes: 517 or 3212

226. isohexadecanoyl-Diacylglycerol kinase (rxn10258_c0), EC 2.7.1.107
   ATP + 1,2-Diisohexadecanoyl-sn-glycerol -> ADP + 1,2-diisohexadecanoyl-sn-glycerol 3-phosphate  (cytosol)
   Genes: 2042 or 292

227. isohexadecanoyl-phosphatidate cytidylyltransferase (rxn10225_c0), EC 2.7.7.41
   CTP + 1,2-diisohexadecanoyl-sn-glycerol 3-phosphate -> PPi + H+ + CDP-1,2-diisohexadecanoylglycerol  (cytosol)
   Genes: 983

228. Lysophospholipase L2 (2-acylglycerophosphoglycerol, n-C14:1) (rxn08847_c0), EC 3.1.1.5
   H2O + 2-Acyl-sn-glycero-3-phosphoglycerol tetradec-7-enoyl -> H+ + Glycerophosphoglycerol + tetradecenoate  (cytosol)
   Genes: 465 or 1262 or 2939

229. diacylglycerol kinase (n-C18:0) (rxn08299_c0), EC 2.7.1.107
   ATP + 1,2-Diacyl-sn-glycerol dioctadecanoyl -> ADP + 1,2-dioctadecanoyl-sn-glycerol 3-phosphate  (cytosol)
   Genes: 2042 or 292

230. CDP-diacylglycerol synthetase (n-C18:0) (rxn08311_c0), EC 2.7.7.41
   CTP + 1,2-dioctadecanoyl-sn-glycerol 3-phosphate -> PPi + H+ + CDP-1,2-dioctadecanoylglycerol  (cytosol)
   Genes: 983

231. NADH:hydrogen-peroxide oxidoreductase (rxn00066_c0), EC 1.11.1.1
   NADH + H2O2 + H+ -> 2 H2O + NAD  (cytosol)
   Genes: 1711 or 1710

232. 3-Phospho-D-glyceroyl phosphate phosphohydrolase (rxn01103_c0), EC 3.6.1.7
   H2O + 1,3-Bisphospho-D-glycerate -> Phosphate + H+ + 3-Phosphoglycerate  (cytosol)
   Genes: 272

233. ATP:D-fructose 6-phosphotransferase (rxn00547_c0), EC 2.7.1.1, 2.7.1.4
   ATP + D-Fructose -> ADP + H+ + D-fructose-6-phosphate  (cytosol)
   Genes: 3649

234. D-mannose-6-phosphate aldose-ketose-isomerase (rxn00559_c0), EC 5.3.1.8
   D-mannose-6-phosphate <-> D-fructose-6-phosphate  (cytosol)
   Genes: 1542 or 3464

235. D-glucose-6-phosphate aldose-ketose-isomerase (rxn00558_c0), EC 5.3.1.9
   D-glucose-6-phosphate <-> D-fructose-6-phosphate  (cytosol)
   Genes: 2977

236. diphosphate:D-fructose-6-phosphate 1-phosphotransferase (rxn00551_c0), EC 2.7.1.90
   PPi + D-fructose-6-phosphate <-> Phosphate + H+ + D-fructose-1,6-bisphosphate  (cytosol)

237. 13-methyl-3-hydroxy-tetra-decanoyl-ACP hydro-lyase (rxn05402_c0), EC 4.2.1.0
   13-methyl-3-hydroxy-tetra-decanoyl-ACP <-> H2O + 13-methyl-trans-tetra-dec-2-enoyl-ACP  (cytosol)
   Genes: 1960

238. isoheptadecanoyl-Diacylglycerol kinase (rxn10253_c0), EC 2.7.1.107
   ATP + 1,2-Diisoheptadecanoyl-sn-glycerol <-> ADP + 1,2-diisoheptadecanoyl-sn-glycerol 3-phosphate  (cytosol)
   Genes: 2042 or 292

239. isoheptadecanoyl-phosphatidate cytidylyltransferase (rxn10220_c0), EC 2.7.7.41
   CTP + 1,2-diisoheptadecanoyl-sn-glycerol 3-phosphate -> PPi + H+ + CDP-1,2-diisoheptadecanoylglycerol  (cytosol)
   Genes: 983

240. 3-hydroxyacyl-[acyl-carrier-protein] dehydratase (n-C18:0) (rxn07979_c0), EC 4.2.1.61
   R-3-Hydroxyoctadecanoyl-acyl-carrierprotein- <-> H2O + trans-octadec-2-enoyl-[acyl-carrier protein]  (cytosol)
   Genes: 988

241. 10-methyl-3-hydroxy-dodecanoyl-ACP hydro-lyase (rxn05373_c0), EC 4.2.1.0
   10-methyl-3-hydroxy-dodecanoyl-ACP <-> H2O + 10-methyl-trans-dodec-2-enoyl-ACP  (cytosol)
   Genes: 988 or 1960

242. 3-Oxooctodecanoyl-ACP:malonyl-[acyl-carrier-protein] C-acyltransferase (decarboxylating) (rxn05460_c0), EC 2.3.1.0
   hexadecanoyl-acp + Malonyl-acyl-carrierprotein- -> CO2 + ACP + 3-Oxooctodecanoyl-ACP  (cytosol)
   Genes: 2453 or 1666

243. 3-Hydroxyoctodecanoyl-ACP:NADP+ oxidoreductase (rxn05461_c0), EC 1.1.1.0
   NADPH + H+ + 3-Oxooctodecanoyl-ACP <-> NADP + 3-Hydroxyoctodecanoyl-ACP  (cytosol)
   Genes: 1664

244. trans-Octodec-2-enoyl-ACP hydro-lyase (rxn05462_c0), EC 4.2.1.0
   3-Hydroxyoctodecanoyl-ACP <-> H2O + trans-Octodec-2-enoyl-ACP  (cytosol)
   Genes: 988

245. isopentadecanoyl-lipoteichoic acid synthesis (n=24), linked, N-acetylglucosamine substituted (rxn10313_c0), EC 2.7.8.-
   24 UDP-N-acetylglucosamine + Isopentadecanoyllipoteichoic acid (n=24), linked, unsubstituted <-> 24 UDP + Isopentadecanoyllipoteichoic acid (n=24), linked, N-acetyl-D-glucosamine  (cytosol)
   Genes: 953

246. nitric oxide, NAD(P)H2:oxygen oxidoreductase (rxn03990_c0), EC 1.14.12.17
   NADH + 2 O2 + 2 NO -> NAD + H+ + 2 Nitrate  (cytosol)
   Genes: 3138

247. anteisopentadecanoyl-Diacylglycerol kinase (rxn10257_c0), EC 2.7.1.107
   ATP + 1,2-Dianteisopentadecanoyl-sn-glycerol <-> ADP + 1,2-dianteisopentadecanoyl-sn-glycerol 3-phosphate  (cytosol)
   Genes: 2042 or 292

248. anteisopentadecanoyl-phosphatidate cytidylyltransferase (rxn10224_c0), EC 2.7.7.41
   CTP + 1,2-dianteisopentadecanoyl-sn-glycerol 3-phosphate -> PPi + H+ + CDP-1,2-dianteisopentadecanoylglycerol  (cytosol)
   Genes: 983

249. 9-methyl-3-hydroxy-decanoyl-ACP hydro-lyase (rxn05394_c0), EC 4.2.1.0
   9-methyl-3-hydroxy-decanoyl-ACP <-> H2O + 9-methyl-trans-dec-2-enoyl-ACP  (cytosol)
   Genes: 1960

250. Lysophospholipase L2 (2-acylglycerophosphoethanolamine, n-C14:1) (rxn08840_c0), EC 3.1.1.5
   H2O + 2-Acyl-sn-glycero-3-phosphoethanolamine tetradec-7-enoyl -> H+ + Glycerophosphoethanolamine + tetradecenoate  (cytosol)
   Genes: 465 or 1262 or 2939

251. FACOAL140(ISO) (rxn05247_c0), EC 6.2.1.3
   ATP + CoA + fa1 -> PPi + AMP + fa1coa  (cytosol)
   Genes: 2502 or 3251 or 2279 or 2454 or 744 or 2455 or 781

252. nitric oxide, NADPH2:oxygen oxidoreductase (rxn03991_c0), EC 1.14.12.17
   NADPH + 2 O2 + 2 NO -> NADP + H+ + 2 Nitrate  (cytosol)
   Genes: 3138

253. PPTT (rxn03892_c0), EC 2.5.1.-, 2.5.1.33
   Isopentenyldiphosphate + pendp -> PPi + H+ + all-trans-Hexaprenyl diphosphate  (cytosol)
   Genes: 559

254. trans-hexaprenyltranstransferase (rxn03891_c0), EC 2.5.1.-, 2.5.1.30
   Isopentenyldiphosphate + all-trans-Hexaprenyl diphosphate -> PPi + H+ + all-trans-Heptaprenyl diphosphate  (cytosol)
   Genes: 559

255. FACOAL170(ISO) (rxn05252_c0), EC 6.2.1.3
   ATP + CoA + fa11 -> PPi + AMP + fa11coa  (cytosol)
   Genes: 2502 or 3251 or 2279 or 2454 or 744 or 2455 or 781

256. Lysophospholipase L1 (2-acylglycerophosphoethanolamine, n-C18:0) (periplasm) (rxn08808_c0), EC 3.1.1.5
   H2O + H+ + L-2-Lysophosphatidylethanolamine -> Glycerophosphoethanolamine + ocdca  (cytosol)
   Genes: 465 or 1262 or 2939

257. 4-methyl-3-hydroxy-hexanoyl-ACP hydro-lyase (rxn05361_c0), EC 4.2.1.0
   4-methyl-3-hydroxy-hexanoyl-ACP <-> H2O + 4-methyl-trans-hex-2-enoyl-ACP  (cytosol)
   Genes: 988 or 1960

258. stearoyl-lipoteichoic acid synthesis (n=24), linked, N-acetylglucosamine substituted (rxn10309_c0), EC 2.7.8.-
   24 UDP-N-acetylglucosamine + Stearoyllipoteichoic acid (n=24), linked, unsubstituted <-> 24 UDP + Stearoyllipoteichoic acid (n=24), linked, N-acetyl-D-glucosamine  (cytosol)
   Genes: 953

259. FACOAL150(ISO) (rxn05249_c0), EC 6.2.1.3
   ATP + CoA + fa3 -> PPi + AMP + fa3coa  (cytosol)
   Genes: 2502 or 3251 or 2279 or 2454 or 744 or 2455 or 781

260. 3-Hydroxy-2-methylpropanoate:NAD+ oxidoreductase (rxn01480_c0), EC 1.1.1.31
   NAD + 3-Hydroxyisobutyrate <-> NADH + H+ + 3-Oxo-2-methylpropanoate  (cytosol)
   Genes: 1681 or 1248 or 555 or 3218

261. 2-Methyl-3-oxopropanoate:NAD+ oxidoreductase (CoA-propanoylating) (rxn00671_c0), EC 1.2.1.27
   NAD + CoA + 3-Oxo-2-methylpropanoate <-> NADH + CO2 + Propionyl-CoA  (cytosol)
   Genes: 3217

262. Dihydrolipoamide:NAD+ oxidoreductase (rxn01241_c0), EC 1.8.1.4
   NAD + Dihydrolipoamide <-> NADH + H+ + Lipoamide  (cytosol)
   Genes: 2898

263. isohexadecanoyl-lipoteichoic acid synthesis (n=24), linked, N-acetylglucosamine substituted (rxn10315_c0), EC 2.7.8.-
   24 UDP-N-acetylglucosamine + Isohexadecanoyllipoteichoic acid (n=24), linked, unsubstituted <-> 24 UDP + Isohexadecanoyllipoteichoic acid (n=24), linked, N-acetyl-D-glucosamine  (cytosol)
   Genes: 953

264. Lysophospholipase L2 (2-acylglycerophosphotidate, n-C14:1) (rxn08819_c0), EC 3.1.1.5
   H2O + 2-tetradec-7-enoyl-sn-glycerol 3-phosphate -> 2 H+ + Glycerol-3-phosphate + tetradecenoate  (cytosol)
   Genes: 465 or 1262 or 2939

265. murein D,D-endopeptidase (murein4px4px4p) (periplasm) (rxn08898_c0)
   H2O + three disacharide linked murein units (tetrapeptide crosslinked tetrapeptide (A2pm->D-ala) & tetrapeptide corsslinked tetrapeptide (A2pm->D-ala)) (middle of chain) <-> three disacharide linked murein units (tetrapeptide crosslinked tetrapeptide (A2pm->D-ala), one uncrosslinked tetrapaptide) (middle of chain)  (cytosol)
   Genes: 1771 or 1826

266. diacylglycerol kinase (n-C12:0) (rxn08294_c0), EC 2.7.1.107
   ATP + 1,2-Diacyl-sn-glycerol didodecanoyl -> ADP + 1,2-didodecanoyl-sn-glycerol 3-phosphate  (cytosol)
   Genes: 2042 or 292

267. CDP-diacylglycerol synthetase (n-C12:0) (rxn08306_c0), EC 2.7.7.41
   CTP + 1,2-didodecanoyl-sn-glycerol 3-phosphate -> PPi + H+ + CDP-1,2-didodecanoylglycerol  (cytosol)
   Genes: 983

268. nucleoside-triphosphatase (XTP) (rxn09012_c0), EC 3.6.1.-, 3.6.1.15
   H2O + XTP -> Phosphate + H+ + XDP  (cytosol)
   Genes: 3869

269. Gp4G hydrolase (rxn08667_c0)
   H2O + GppppG <-> 2 GDP  (cytosol)
   Genes: 759

270. (R,R)-tartrate carboxy-lyase (D-glycerate-forming) (rxn01285_c0), EC 4.1.1.73
   H+ + Tartrate -> CO2 + Glycerate  (cytosol)
   Genes: 2019

271. Undecaprenyl-diphospho-N-acetylmuramoyl-(N-acetylglucosamine)- (rxn03409_c0), EC 6.3.1.2
   ATP + NH3 + Undecaprenyl-diphospho-N-acetylmuramoyl--N-acetylglucosamine-L-ala-D-glu-meso-2-6-diaminopimeloyl-D-ala-D-ala -> ADP + Phosphate + H+ + Undecaprenyl-diphospho-N-acetylmuramoyl-(N-acetylglucosamine)-L-alanyl-D-glutaminyl-meso-2,6-diaminopimeloyl-D-alanyl-D-alanine  (cytosol)
   Genes: 3079

272. Maltodextrin phosphorylase (maltohexaose) (rxn08942_c0)
   Phosphate + Maltohexaose <-> Glucose-1-phosphate + Maltopentaose  (cytosol)
   Genes: 1473

273. Maltodextrin phosphorylase (maltopentaose) (rxn08941_c0)
   Phosphate + Maltopentaose <-> Glucose-1-phosphate + Maltotetraose  (cytosol)
   Genes: 1473

274. 1,4-alpha-glucan-branching enzyme (rxn05740_c0)
   Phosphate + Glycogen <-> Glucose-1-phosphate + glycogen(n-1)  (cytosol)
   Genes: 1473

275. glycogen synthase (ADPGlc) (rxn08615_c0), EC 2.4.1.21
   ADPglucose + glycogen(n-1) <-> ADP + Glycogen  (cytosol)
   Genes: 228

276. 3-hydroxyacyl-[acyl-carrier-protein] dehydratase (n-C14:1) (rxn07977_c0), EC 4.2.1.61
   (R)-3-hydroxy-cis-myristol-7-eoyl-[acyl-carrier protein] <-> H2O + trans-3-cis-7-myristoleoyl-[acyl-carrier protein]  (cytosol)
   Genes: 988 or 1960

277. Acetamide amidohydrolase (rxn00231_c0), EC 3.5.1.4
   H2O + Acetamide -> NH3 + Acetate  (cytosol)
   Genes: 3639

278. myristoyl-lipoteichoic acid synthesis (n=24), linked, N-acetylglucosamine substituted (rxn10308_c0), EC 2.7.8.-
   24 UDP-N-acetylglucosamine + Myristoyllipoteichoic acid (n=24), linked, unsubstituted <-> 24 UDP + Myristoyllipoteichoic acid (n=24), linked, N-acetyl-D-glucosamine  (cytosol)
   Genes: 953

279. protein-dithiol:NADP+ oxidoreductase (rxn06526_c0), EC 1.8.1.8
   NADP + Protein dithiol <-> NADPH + H+ + Protein disulfide  (cytosol)
   Genes: 3818

280. Cystathionine L-homocysteine-lyase (deaminating) (rxn00950_c0), EC 4.4.1.8
   H2O + Cystathionine -> NH3 + Pyruvate + Homocysteine  (cytosol)
   Genes: 3075

281. 4-amino-2-methyl-5-phosphomethylpyrimidine synthetase (rxn08131_c0)
   H2O + NAD + AIR <-> NADH + 2 Formate + 4 H+ + 4-Amino-5-phosphomethyl-2-methylpyrimidine  (cytosol)
   Genes: 92

282. isotetradecanoyl-Diacylglycerol kinase (rxn10255_c0), EC 2.7.1.107
   ATP + 1,2-Diisotetradecanoyl-sn-glycerol <-> ADP + 1,2-diisotetradecanoyl-sn-glycerol 3-phosphate  (cytosol)
   Genes: 2042 or 292

283. isotetradecanoyl-phosphatidate cytidylyltransferase (rxn10222_c0), EC 2.7.7.41
   CTP + 1,2-diisotetradecanoyl-sn-glycerol 3-phosphate -> PPi + H+ + CDP-1,2-diisotetradecanoylglycerol  (cytosol)
   Genes: 983

284. isotetradecanoyl-lipoteichoic acid synthesis (n=24), linked, N-acetylglucosamine substituted (rxn10312_c0), EC 2.7.8.-
   24 UDP-N-acetylglucosamine + Isotetradecanoyllipoteichoic acid (n=24), linked, unsubstituted <-> 24 UDP + Isotetradecanoyllipoteichoic acid (n=24), linked, N-acetyl-D-glucosamine  (cytosol)
   Genes: 953

285. polyphosphate kinase (rxn00104_c0), EC 2.7.4.1
   ATP + PPi + H+ <-> ADP + Triphosphate  (cytosol)
   Genes: 850

286. Triphosphate phosphohydrolase (rxn00106_c0), EC 3.6.1.1, 3.6.1.25
   H2O + Triphosphate -> Phosphate + PPi + 2 H+  (cytosol)
   Genes: 624

287. adenylate kinase (Inorganic triphosphate) (rxn10052_c0)
   AMP + Triphosphate <-> ADP + PPi  (cytosol)
   Genes: 2561

288. rxn42230_c0, EC 2.5.1.17
   2 ATP + Reduced-Flavoproteins + 2 Cbi(II) <-> 3 H+ + 2 Triphosphate + 2 Adenosyl cobinamide + Oxidized-Flavoproteins  (cytosol)
   Genes: 1579

289. Nucleoside triphosphate pyrophosphorylase (dttp) (rxn09014_c0), EC 3.6.1.-
   H2O + TTP -> PPi + 2 H+ + dTMP  (cytosol)
   Genes: 775

290. diacylglycerol kinase (n-C14:0) (rxn08295_c0), EC 2.7.1.107
   ATP + 1,2-Diacyl-sn-glycerol ditetradecanoyl -> ADP + 1,2-ditetradecanoyl-sn-glycerol 3-phosphate  (cytosol)
   Genes: 2042 or 292

291. (S)-2-Aceto-2-hydroxybutanoate pyruvate-lyase (carboxylating) (rxn03194_c0), EC 2.2.1.6
   2-Oxobutyrate + 2-Hydroxyethyl-ThPP <-> TPP + 2-Aceto-2-hydroxybutanoate  (cytosol)
   Genes: 488 and 487

292. 4-(phosphonooxy)threonine:NAD oxidoreductase (rxn11663_c0), EC 1.1.1.262
   NAD + 4-(Phosphonooxy)-threonine -> NADH + CO2 + 3-Amino-2-oxopropyl phosphate  (cytosol)
   Genes: 762

293. diacylglycerol kinase (n-C16:1) (rxn08298_c0), EC 2.7.1.107
   ATP + 1,2-Diacyl-sn-glycerol dihexadec-9-enoyl -> ADP + 1,2-dihexadec-9-enoyl-sn-glycerol 3-phosphate  (cytosol)
   Genes: 2042 or 292

294. CDP-diacylglycerol synthetase (n-C16:1) (rxn08310_c0), EC 2.7.7.41
   CTP + 1,2-dihexadec-9-enoyl-sn-glycerol 3-phosphate -> PPi + H+ + CDP-1,2-dihexadec-9-enoylglycerol  (cytosol)
   Genes: 983

295. rxn04132 (rxn04132_c0)
   H2O + 5-Hydroxyisourate -> CO2 + H+ + (R)-Allantoin  (cytosol)

296. rxn04133 (rxn04133_c0)
   H2O + 5-Hydroxyisourate -> CO2 + H+ + Allantoin  (cytosol)

297. RXN-13329 (rxn23589_c0)
   NH3 + Glyoxalate -> H2O + Iminoglycine  (cytosol)

298. enterobactin Fe(III) binding (spontaneous) (rxn08502_e0)
   Enterobactin + fe3 -> Fe-enterochlin  (extracellular)

299. DNA synthesis (rxn05294_c0)
   0.516638 dATP + 0.516638 dGTP + 0.516638 dCTP + 0.516638 TTP -> DNA + 2.06655 PPi  (cytosol)
   Genes: 3091 or 714 or 1627 or 3393 or 3826 or 3249 or (1637 and 184 and 992 and 1381 and 3 and 3545 and 1778 and 2108 and 1380 and 1 and 1843 and 1670 and 2568)

300. mRNA synthesis (rxn05295_c0)
   0.524496 ATP + 0.644609 GTP + 0.400378 CTP + 0.432409 UTP -> mRNA + 2.00189 PPi  (cytosol)
   Genes: (3612 or 3611) and 2623 and 713 and 3468 and (3612 or 3611) and 1698 and 2457

301. biomass (bio2)
   ATP + H2O -> H+ + ADP + Phosphate  (cytosol)

302. benzoate,NADH:oxygen oxidoreductase (1,2-hydroxylating) (rxn04969_c0), EC 1.14.12.10
   NADH + O2 + H+ + Benzoate -> NAD + 1,2-Dihydroxycyclohexa-3,5-diene-1-carboxylate  (cytosol)

303. 1,6-dihydroxycyclohexa-2,4-diene-1-carboxylate:NAD+ oxidoreductase (rxn00591_c0), EC 1.3.1.25
   NAD + 1,2-Dihydroxycyclohexa-3,5-diene-1-carboxylate -> NADH + CO2 + Catechol  (cytosol)

304. L-iditol:NAD+ 2-oxidoreductase (rxn04943_c0), EC 1.1.1.14
   NAD + L-Iditol <-> NADH + H+ + L-Sorbose  (cytosol)

305. citrate hydroxymutase (rxn00973_c0), EC 4.2.1.3
   Citrate <-> Isocitrate  (cytosol)

306. [Pyruvate kinase] phosphate phosphohydrolase (rxn06550_c0), EC 3.1.3.49
   H2O + [Pyruvate kinase] phosphate <-> Phosphate + H+ + [Pyruvate kinase]  (cytosol)

307. N,N-Dimethylglycine:oxygen oxidoreductase (demethylating) (rxn01141_c0), EC 1.5.3.10
   H2O + O2 + Dimethylglycine -> H2O2 + Formaldehyde + Sarcosine  (cytosol)

308. (+/-)-trans-acenaphthene-1,2-diol:NADP+ oxidoreductase (rxn02850_c0), EC 1.10.1.1
   2 NADP + (+/-)-trans-Acenaphthene-1,2-diol <-> 2 NADPH + 2 H+ + Acenaphthoquinone  (cytosol)

309. ATP:[isocitrate dehydrogenase (NADP+)] phosphotransferase (rxn06680_c0), EC 2.7.11.5
   ATP + [Isocitrate dehydrogenase (NADP+)] <-> ADP + H+ + [Isocitrate dehydrogenase (NADP+)] phosphate  (cytosol)

310. RXN-7678 (rxn30917_c0)
   NADP + Chlorophyll b -> NADPH + O2 + 7(1)-Hydroxychlorophyll a  (cytosol)

311. biotin-carboxyl-carrier-protein:carbon-dioxide ligase (ADP-forming) (rxn06672_c0), EC 6.3.4.14
   ATP + H2CO3 + Holo-[carboxylase] -> ADP + Phosphate + H+ + Carboxybiotin-carboxyl-carrier protein  (cytosol)
   Genes: 3821 and 3423 and 3822

312. Acetyl-CoA:carbon-dioxide ligase (ADP-forming) (rxn06673_c0), EC 6.4.1.2
   Acetyl-CoA + Carboxybiotin-carboxyl-carrier protein -> Malonyl-CoA + Holo-[carboxylase]  (cytosol)
   Genes: 993 and 2443

313. reduced-riboflavin:NAD+ oxidoreductase (rxn08521_c0), EC 1.5.1.30, 1.5.1.41
   NADH + 2 H+ + Riboflavin <-> NAD + Reduced riboflavin  (cytosol)
   Genes: 3498

314. reduced-riboflavin:NADP+ oxidoreductase (rxn03976_c0), EC 1.5.1.30, 1.5.1.41
   NADP + Reduced riboflavin <-> NADPH + 2 H+ + Riboflavin  (cytosol)
   Genes: 3498

315. Ferredoxin:NADP+ oxidoreductase (rxn05937_c0), EC 1.18.1.2
   NADP + H+ + Reducedferredoxin <-> NADPH + Oxidizedferredoxin  (cytosol)
   Genes: 2566

316. Ferredoxin:NADP+ oxidoreductase (rxn14159_c0), EC 1.18.1.2
   NADPH + 2 Oxidizedferredoxin -> NADP + H+ + 2 Reducedferredoxin  (cytosol)
   Genes: 2566